One subsystem of E. coli iJR904 (bioasp/meneco-pp), a genome-scale metabolic model of an organism or community that the file does not name: 105 reactions.
The model file names no subsystems; reactions are grouped by the subsystem or pathway that their identifiers have in BiGG, VMH, KEGG or MetaCyc, so a group may be only a fragment of its pathway.

1. 3-hydroxyacyl-[acyl-carrier-protein] dehydratase (n-C10:0), EC 2.3.1.-, 2.3.1.85, 2.3.1.86
   (R)-3-Hydroxydecanoyl-[acyl-carrier protein] → H2O + Trans-Dec-2-enoyl-[acyl-carrier protein]  (cytosol)

2. Enoyl-[acyl-carrier-protein] reductase (NADH) (n-C10:0), EC 2.3.1.-
   H+ + NADH + Trans-Dec-2-enoyl-[acyl-carrier protein] → Decanoyl-ACP (n-C10:0ACP) + NAD+  (cytosol)

3. Fatty-acyl-ACP hydrolase, EC 3.1.2.21
   Decanoyl-ACP (n-C10:0ACP) + H2O → H+ + ACP + Decanoate (n-C10:0)  (cytosol)

4. Acyl-[acyl-carrier-protein] synthetase  (n-C16:0), EC 6.2.1.20
   ACP + ATP C10H12N5O13P3 + Hexadecanoate (n-C16:0) → Palmitoyl-ACP (n-C16:0ACP) + Diphosphate + AMP C10H12N5O7P  (cytosol)

5. 3-oxoacyl-[acyl-carrier-protein] synthase (n-C18:0), EC 2.3.1.41
   H+ + Malonyl-[acyl-carrier protein] + Palmitoyl-ACP (n-C16:0ACP) → CO2 + 3-Oxooctadecanoyl-[acyl-carrier protein] + ACP  (cytosol)

6. 3-oxoacyl-[acyl-carrier-protein] reductase (n-C18:0), EC 1.1.1.100
   3-Oxooctadecanoyl-[acyl-carrier protein] + H+ + NADPH ⇌ (R)-3-Hydroxyoctadecanoyl-[acyl-carrier protein] + NADP+  (cytosol)

7. 3-hydroxyacyl-[acyl-carrier-protein] dehydratase (n-C18:0), EC 2.3.1.-, 4.2.1.-, 4.2.1.61
   (R)-3-Hydroxyoctadecanoyl-[acyl-carrier protein] → Trans-octadec-2-enoyl-[acyl-carrier protein] + H2O  (cytosol)

8. Enoyl-[acyl-carrier-protein] reductase (NADPH) (n-C18:0), EC 1.3.1.10
   H+ + NADPH + Trans-octadec-2-enoyl-[acyl-carrier protein] → NADP+ + Octadecanoyl-ACP (n-C18:0ACP)  (cytosol)

9. Acyl-[acyl-carrier-protein] synthetase  (n-C16:1)
   ACP + ATP C10H12N5O13P3 + Hexadecenoate (n-C16:1) → Cis-hexadec-9-enoyl-[acyl-carrier protein] (n-C16:1) + Diphosphate + AMP C10H12N5O7P  (cytosol)

10. 3-oxoacyl-[acyl-carrier-protein] synthase (n-C18:1), EC 2.3.1.179
   H+ + Cis-hexadec-9-enoyl-[acyl-carrier protein] (n-C16:1) + Malonyl-[acyl-carrier protein] → CO2 + 3-oxo-cis-vacc-11-enoyl-[acyl-carrier protein] + ACP  (cytosol)

11. 3-oxoacyl-[acyl-carrier-protein] reductase (n-C18:1), EC 1.1.1.100
   3-oxo-cis-vacc-11-enoyl-[acyl-carrier protein] + H+ + NADPH → NADP+ + (R)-3-hydroxy-cis-vacc-11-enoyl-[acyl-carrier protein]  (cytosol)

12. 3-hydroxyacyl-[acyl-carrier-protein] dehydratase (n-C18:1), EC 4.2.1.61
   (R)-3-hydroxy-cis-vacc-11-enoyl-[acyl-carrier protein] → H2O + Trans-3-cis-11-vacceoyl-[acyl-carrier protein]  (cytosol)

13. Enoyl-[acyl-carrier-protein] reductase (NADH) (n-C18:1), EC 1.3.1.9
   H+ + NADH + Trans-3-cis-11-vacceoyl-[acyl-carrier protein] → Cis-octadec-11-enoyl-[acyl-carrier protein] (n-C18:1) + NAD+  (cytosol)

14. Enoyl-[acyl-carrier-protein] reductase (NADPH) (n-C18:1), EC 1.3.1.10
   H+ + NADPH + Trans-3-cis-11-vacceoyl-[acyl-carrier protein] → Cis-octadec-11-enoyl-[acyl-carrier protein] (n-C18:1) + NADP+  (cytosol)

15. Acyl-[acyl-carrier-protein] synthetase  (n-C18:1)
   ACP + ATP C10H12N5O13P3 + Octadecenoate (n-C18:1) → Cis-octadec-11-enoyl-[acyl-carrier protein] (n-C18:1) + Diphosphate + AMP C10H12N5O7P  (cytosol)

16. Acyl-[acyl-carrier-protein] synthetase  (n-C18:0), EC 6.2.1.20
   ACP + ATP C10H12N5O13P3 + Octadecanoate (n-C18:0) → Diphosphate + AMP C10H12N5O7P + Octadecanoyl-ACP (n-C18:0ACP)  (cytosol)

17. Acyl-[acyl-carrier-protein] synthetase  (n-C12:0), EC 6.2.1.
   ACP + ATP C10H12N5O13P3 + Dodecanoate (n-C12:0) → Dodecanoyl-ACP (n-C12:0ACP) + Diphosphate + AMP C10H12N5O7P  (cytosol)

18. 3-oxoacyl-[acyl-carrier-protein] synthase (n-C14:0), EC 2.3.1.86
   Dodecanoyl-ACP (n-C12:0ACP) + H+ + Malonyl-[acyl-carrier protein] → CO2 + ACP + 3-Oxotetradecanoyl-[acyl-carrier protein]  (cytosol)

19. 3-oxoacyl-[acyl-carrier-protein] reductase (n-C14:0), EC 1.1.1.100, 2.3.1.-, 2.3.1.85
   3-Oxotetradecanoyl-[acyl-carrier protein] + H+ + NADPH ⇌ (R)-3-Hydroxytetradecanoyl-[acyl-carrier protein] + NADP+  (cytosol)

20. Acyl-[acyl-carrier-protein] synthetase  (n-C10:0), EC 6.2.1.20
   ACP + ATP C10H12N5O13P3 + Decanoate (n-C10:0) → Decanoyl-ACP (n-C10:0ACP) + Diphosphate + AMP C10H12N5O7P  (cytosol)

21. Acyl-[acyl-carrier-protein] synthetase  (n-C8:0), EC 6.2.1.
   ACP + ATP C10H12N5O13P3 + Octanoate (n-C8:0) → Octanoyl-ACP (n-C8:0ACP) + Diphosphate + AMP C10H12N5O7P  (cytosol)

22. 3-oxoacyl-[acyl-carrier-protein] synthase (n-C10:0), EC 2.3.1.86
   H+ + Malonyl-[acyl-carrier protein] + Octanoyl-ACP (n-C8:0ACP) → CO2 + ACP + 3-Oxodecanoyl-[acyl-carrier protein]  (cytosol)

23. Fatty-acyl-ACP hydrolase, EC 3.1.2.21
   H2O + Octanoyl-ACP (n-C8:0ACP) → H+ + ACP + Octanoate (n-C8:0)  (cytosol)

24. Fatty-acyl-ACP hydrolase, EC 3.1.2.14
   H2O + Cis-hexadec-9-enoyl-[acyl-carrier protein] (n-C16:1) → H+ + Hexadecenoate (n-C16:1) + ACP  (cytosol)

25. Fatty-acyl-ACP hydrolase, EC 3.1.2.14
   H2O + Palmitoyl-ACP (n-C16:0ACP) → H+ + Hexadecanoate (n-C16:0) + ACP  (cytosol)

26. Enoyl-[acyl-carrier-protein] reductase (NADPH) (n-C10:0), EC 2.3.1.86
   H+ + NADPH + Trans-Dec-2-enoyl-[acyl-carrier protein] → NADP+ + Decanoyl-ACP (n-C10:0ACP)  (cytosol)

27. Trans-2-decenoyl-ACP isomerase
   Trans-Dec-2-enoyl-[acyl-carrier protein] ⇌ Cis-dec-3-enoyl-[acyl-carrier protein] (n-C10:1)  (cytosol)

28. 3-oxoacyl-[acyl-carrier-protein] synthase (n-C12:1), EC 2.3.1.41
   Cis-dec-3-enoyl-[acyl-carrier protein] (n-C10:1) + H+ + Malonyl-[acyl-carrier protein] → CO2 + ACP + 3-oxo-cis-dodec-5-enoyl-[acyl-carrier protein]  (cytosol)

29. 3-oxoacyl-[acyl-carrier-protein] reductase (n-C12:1), EC 1.1.1.100
   3-oxo-cis-dodec-5-enoyl-[acyl-carrier protein] + H+ + NADPH → NADP+ + (R)-3-hydroxy-cis-dodec-5-enoyl-[acyl-carrier protein]  (cytosol)

30. 3-hydroxyacyl-[acyl-carrier-protein] dehydratase (n-C12:1), EC 4.2.1.61
   (R)-3-hydroxy-cis-dodec-5-enoyl-[acyl-carrier protein] → Trans-3-cis-5-dodecenoyl-[acyl-carrier protein] + H2O  (cytosol)

31. Enoyl-[acyl-carrier-protein] reductase (NADH) (n-C12:1), EC 1.3.1.9
   H+ + NADH + Trans-3-cis-5-dodecenoyl-[acyl-carrier protein] → Cis-dodec-5-enoyl-[acyl-carrier protein] (n-C12:1) + NAD+  (cytosol)

32. 3-oxoacyl-[acyl-carrier-protein] synthase (n-C14:1), EC 2.3.1.41
   Cis-dodec-5-enoyl-[acyl-carrier protein] (n-C12:1) + H+ + Malonyl-[acyl-carrier protein] → CO2 + 3-oxo-cis-myristol-7-eoyl-[acyl-carrier protein] + ACP  (cytosol)

33. 3-oxoacyl-[acyl-carrier-protein] reductase (n-C14:1), EC 1.1.1.100
   3-oxo-cis-myristol-7-eoyl-[acyl-carrier protein] + H+ + NADPH → NADP+ + (R)-3-hydroxy-cis-myristol-7-eoyl-[acyl-carrier protein]  (cytosol)

34. 3-hydroxyacyl-[acyl-carrier-protein] dehydratase (n-C4:0), EC 4.2.1.58
   (3R)-3-Hydroxyacyl-[acyl-carrier protein] → H2O + But-2-enoyl-[acyl-carrier protein]  (cytosol)

35. Enoyl-[acyl-carrier-protein] reductase (NADPH) (n-C4:0), EC 2.3.1.86
   But-2-enoyl-[acyl-carrier protein] + H+ + NADPH → NADP+ + Butyryl-ACP (n-C4:0ACP)  (cytosol)

36. 3-oxoacyl-[acyl-carrier-protein] reductase (n-C12:0), EC 1.1.1.100, 2.3.1.-, 2.3.1.85
   3-Oxododecanoyl-[acyl-carrier protein] + H+ + NADPH ⇌ NADP+ + (R)-3-Hydroxydodecanoyl-[acyl-carrier protein]  (cytosol)

37. 3-hydroxyacyl-[acyl-carrier-protein] dehydratase (n-C12:0), EC 2.3.1.-, 2.3.1.85, 2.3.1.86
   (R)-3-Hydroxydodecanoyl-[acyl-carrier protein] → Trans-Dodec-2-enoyl-[acyl-carrier protein] + H2O  (cytosol)

38. Enoyl-[acyl-carrier-protein] reductase (NADH) (n-C12:0), EC 2.3.1.-
   H+ + NADH + Trans-Dodec-2-enoyl-[acyl-carrier protein] → Dodecanoyl-ACP (n-C12:0ACP) + NAD+  (cytosol)

39. 3-oxoacyl-[acyl-carrier-protein] reductase (n-C6:0), EC 1.1.1.100, 2.3.1.-, 2.3.1.85
   3-Oxohexanoyl-[acyl-carrier protein] + H+ + NADPH ⇌ NADP+ + (R)-3-Hydroxyhexanoyl-[acyl-carrier protein]  (cytosol)

40. 3-hydroxyacyl-[acyl-carrier-protein] dehydratase (n-C6:0), EC 2.3.1.-, 2.3.1.85, 2.3.1.86
   (R)-3-Hydroxyhexanoyl-[acyl-carrier protein] → Trans-Hex-2-enoyl-[acyl-carrier protein] + H2O  (cytosol)

41. Enoyl-[acyl-carrier-protein] reductase (NADH) (n-C6:0), EC 2.3.1.-
   H+ + NADH + Trans-Hex-2-enoyl-[acyl-carrier protein] → NAD+ + Hexanoyl-ACP (n-C6:0ACP)  (cytosol)

42. 3-oxoacyl-[acyl-carrier-protein] synthase (n-C8:0), EC 2.3.1.86
   H+ + Hexanoyl-ACP (n-C6:0ACP) + Malonyl-[acyl-carrier protein] → CO2 + ACP + 3-Oxooctanoyl-[acyl-carrier protein]  (cytosol)

43. 3-oxoacyl-[acyl-carrier-protein] reductase (n-C8:0), EC 1.1.1.100, 2.3.1.-, 2.3.1.85
   3-Oxooctanoyl-[acyl-carrier protein] + H+ + NADPH ⇌ NADP+ + (R)-3-Hydroxyoctanoyl-[acyl-carrier protein]  (cytosol)

44. 3-hydroxyacyl-[acyl-carrier-protein] dehydratase (n-C8:0), EC 2.3.1.-, 2.3.1.85, 2.3.1.86
   (R)-3-Hydroxyoctanoyl-[acyl-carrier protein] → H2O + Trans-Oct-2-enoyl-[acyl-carrier protein]  (cytosol)

45. Enoyl-[acyl-carrier-protein] reductase (NADH) (n-C8:0), EC 2.3.1.-
   H+ + NADH + Trans-Oct-2-enoyl-[acyl-carrier protein] → Octanoyl-ACP (n-C8:0ACP) + NAD+  (cytosol)

46. Enoyl-[acyl-carrier-protein] reductase (NADPH) (n-C8:0), EC 2.3.1.86
   H+ + NADPH + Trans-Oct-2-enoyl-[acyl-carrier protein] → NADP+ + Octanoyl-ACP (n-C8:0ACP)  (cytosol)

47. Enoyl-[acyl-carrier-protein] reductase (NADH) (n-C14:0), EC 2.3.1.-
   H+ + NADH + Trans-Tetradec-2-enoyl-[acyl-carrier protein] → NAD+ + Myristoyl-ACP (n-C14:0ACP)  (cytosol)

48. 3-oxoacyl-[acyl-carrier-protein] synthase (n-C16:0), EC 2.3.1.86
   H+ + Malonyl-[acyl-carrier protein] + Myristoyl-ACP (n-C14:0ACP) → CO2 + ACP + 3-Oxohexadecanoyl-[acyl-carrier protein]  (cytosol)

49. 3-oxoacyl-[acyl-carrier-protein] reductase (n-C16:0), EC 1.1.1.100, 2.3.1.-, 2.3.1.85
   3-Oxohexadecanoyl-[acyl-carrier protein] + H+ + NADPH ⇌ R-3-hydroxypalmitoyl-[acyl-carrier protein] + NADP+  (cytosol)

50. Fatty-acyl-ACP hydrolase, EC 3.1.2.14
   H2O + Myristoyl-ACP (n-C14:0ACP) → H+ + Tetradecanoate (n-C14:0) + ACP  (cytosol)

51. Enoyl-[acyl-carrier-protein] reductase (NADPH) (n-C14:0), EC 2.3.1.86
   H+ + NADPH + Trans-Tetradec-2-enoyl-[acyl-carrier protein] → NADP+ + Myristoyl-ACP (n-C14:0ACP)  (cytosol)

52. Enoyl-[acyl-carrier-protein] reductase (NADH) (n-C14:1), EC 1.3.1.9
   H+ + NADH + Trans-3-cis-7-myristoleoyl-[acyl-carrier protein] → Cis-tetradec-7-enoyl-[acyl-carrier protein] (n-C14:1) + NAD+  (cytosol)

53. 3-oxoacyl-[acyl-carrier-protein] synthase (n-C16:1), EC 2.3.1.41
   H+ + Malonyl-[acyl-carrier protein] + Cis-tetradec-7-enoyl-[acyl-carrier protein] (n-C14:1) → CO2 + 3-oxo-cis-palm-9-eoyl-[acyl-carrier protein] + ACP  (cytosol)

54. Fatty-acyl-ACP hydrolase, EC 3.1.2.14
   H2O + Cis-tetradec-7-enoyl-[acyl-carrier protein] (n-C14:1) → H+ + ACP + Tetradecenoate (n-C14:1)  (cytosol)

55. Enoyl-[acyl-carrier-protein] reductase (NADPH) (n-C14:1), EC 1.3.1.10
   H+ + NADPH + Trans-3-cis-7-myristoleoyl-[acyl-carrier protein] → NADP+ + Cis-tetradec-7-enoyl-[acyl-carrier protein] (n-C14:1)  (cytosol)

56. Enoyl-[acyl-carrier-protein] reductase (NADH) (n-C16:0), EC 1.3.1.9
   H+ + NADH + Trans-Hexadec-2-enoyl-[acyl-carrier protein] → Palmitoyl-ACP (n-C16:0ACP) + NAD+  (cytosol)

57. Enoyl-[acyl-carrier-protein] reductase (NADH) (n-C16:1), EC 1.3.1.9
   H+ + NADH + Trans-3-cis-9-palmitoleoyl-[acyl-carrier protein] → Cis-hexadec-9-enoyl-[acyl-carrier protein] (n-C16:1) + NAD+  (cytosol)

58. Enoyl-[acyl-carrier-protein] reductase (NADPH) (n-C16:1), EC 1.3.1.10
   H+ + NADPH + Trans-3-cis-9-palmitoleoyl-[acyl-carrier protein] → NADP+ + Cis-hexadec-9-enoyl-[acyl-carrier protein] (n-C16:1)  (cytosol)

59. Ethanolamine ammonia-lyase, EC 4.3.1.7
   Ethanolamine → Ammonium + Acetaldehyde  (cytosol)

60. Fatty-acid-CoA ligase (decanoate transport via vectoral Co-A coupling)
   ATP C10H12N5O13P3 [cytosol] + CoA [cytosol] + Decanoate (n-C10:0) [periplasm] + H+ [periplasm] → H+ [cytosol] + Decanoyl-CoA (n-C10:0CoA) [cytosol] + Diphosphate [cytosol] + AMP C10H12N5O7P [cytosol]

61. Fatty-acid-CoA thioesterase (decanoate), EC 3.1.2.2
   Decanoyl-CoA (n-C10:0CoA) + H2O → H+ + CoA + Decanoate (n-C10:0)  (cytosol)

62. Fatty-acid-CoA ligase (dodecanoate transport via vectoral Co-A coupling)
   ATP C10H12N5O13P3 [cytosol] + CoA [cytosol] + Dodecanoate (n-C12:0) [periplasm] + H+ [periplasm] → H+ [cytosol] + Diphosphate [cytosol] + AMP C10H12N5O7P [cytosol] + Dodecanoyl-CoA (n-C12:0CoA) [cytosol]

63. Fatty-acid-CoA thioesterase (dodecanoate), EC 3.1.2.2
   Dodecanoyl-CoA (n-C12:0CoA) + H2O → Dodecanoate (n-C12:0) + H+ + CoA  (cytosol)

64. Fatty-acid-CoA ligase (tetradecanoate transport via vectoral Co-A coupling)
   ATP C10H12N5O13P3 [cytosol] + CoA [cytosol] + H+ [periplasm] + Tetradecanoate (n-C14:0) [periplasm] → H+ [cytosol] + Tetradecanoyl-CoA (n-C14:0CoA) [cytosol] + Diphosphate [cytosol] + AMP C10H12N5O7P [cytosol]

65. Fatty-acid-CoA thioesterase (tetradecanoate), EC 3.1.2.2
   H2O + Tetradecanoyl-CoA (n-C14:0CoA) → H+ + Tetradecanoate (n-C14:0) + CoA  (cytosol)

66. Fatty-acid-CoA ligase (tetradecenoate transport via vectoral Co-A coupling)
   ATP C10H12N5O13P3 [cytosol] + CoA [cytosol] + H+ [periplasm] + Tetradecenoate (n-C14:1) [periplasm] → Tetradecenoyl-CoA (n-C14:1CoA) [cytosol] + H+ [cytosol] + Diphosphate [cytosol] + AMP C10H12N5O7P [cytosol]

67. Fatty-acid-CoA thioesterase (tetradecenoate)
   H2O + Tetradecenoyl-CoA (n-C14:1CoA) → H+ + Tetradecenoate (n-C14:1) + CoA  (cytosol)

68. Fatty-acid-CoA ligase (hexadecanoate transport via vectoral Co-A coupling)
   ATP C10H12N5O13P3 [cytosol] + CoA [cytosol] + H+ [periplasm] + Hexadecanoate (n-C16:0) [periplasm] → H+ [cytosol] + Palmitoyl-CoA (n-C16:0CoA) [cytosol] + Diphosphate [cytosol] + AMP C10H12N5O7P [cytosol]

69. Fatty-acid-CoA thioesterase (hexadecanoate), EC 3.1.2.2, 3.1.2.22
   H2O + Palmitoyl-CoA (n-C16:0CoA) → H+ + Hexadecanoate (n-C16:0) + CoA  (cytosol)

70. Fatty-acid-CoA ligase (hexadecenoate transport via vectoral Co-A coupling)
   ATP C10H12N5O13P3 [cytosol] + CoA [cytosol] + H+ [periplasm] + Hexadecenoate (n-C16:1) [periplasm] → H+ [cytosol] + Hexadecenoyl-CoA (n-C16:1CoA) [cytosol] + Diphosphate [cytosol] + AMP C10H12N5O7P [cytosol]

71. Fatty-acid-CoA ligase (octadecanoate transport via vectoral Co-A coupling)
   ATP C10H12N5O13P3 [cytosol] + CoA [cytosol] + H+ [periplasm] + Octadecanoate (n-C18:0) [periplasm] → Stearoyl-CoA (n-C18:0CoA) [cytosol] + H+ [cytosol] + Diphosphate [cytosol] + AMP C10H12N5O7P [cytosol]

72. Fatty-acid-CoA thioesterase (octadecanoate), EC 3.1.2.2
   H2O + Stearoyl-CoA (n-C18:0CoA) → H+ + Octadecanoate (n-C18:0) + CoA  (cytosol)

73. Fatty-acid-CoA ligase (octadecenoate transport via vectoral Co-A coupling)
   ATP C10H12N5O13P3 [cytosol] + CoA [cytosol] + H+ [periplasm] + Octadecenoate (n-C18:1) [periplasm] → H+ [cytosol] + Octadecenoyl-CoA (n-C18:1CoA) [cytosol] + Diphosphate [cytosol] + AMP C10H12N5O7P [cytosol]

74. Fatty-acid-CoA ligase (hexanoate transport via vectoral Co-A coupling)
   ATP C10H12N5O13P3 [cytosol] + CoA [cytosol] + H+ [periplasm] + Hexanoate (n-C6:0) [periplasm] → H+ [cytosol] + Hexanoyl-CoA (n-C6:0CoA) [cytosol] + Diphosphate [cytosol] + AMP C10H12N5O7P [cytosol]

75. Fatty-acid-CoA ligase (octanoate transport via vectoral Co-A coupling)
   ATP C10H12N5O13P3 [cytosol] + CoA [cytosol] + H+ [periplasm] + Octanoate (n-C8:0) [periplasm] → Octanoyl-CoA (n-C8:0CoA) [cytosol] + H+ [cytosol] + Diphosphate [cytosol] + AMP C10H12N5O7P [cytosol]

76. Glucosamine-1-phosphate N-acetyltransferase, EC 2.3.1.157, 2.3.1.4
   Acetyl-CoA + D-Glucosamine 1-phosphate → H+ + N-Acetyl-D-glucosamine 1-phosphate + CoA  (cytosol)

77. UDP-N-acetylglucosamine diphosphorylase, EC 2.7.7.23
   N-Acetyl-D-glucosamine 1-phosphate + H+ + UTP C9H11N2O15P3 → UDP-N-acetyl-D-glucosamine + Diphosphate  (cytosol)

78. UDP-N-acetylglucosamine:undecaprenylphosphate N-acetylglucosamine -1-phosphate transferase
   UDP-N-acetyl-D-glucosamine + Undecaprenyl phosphate → Undecaprenyl diphospho N-acetyl-glucosamine + UMP C9H11N2O9P  (cytosol)

79. UDP-N-acetyl-D-mannosaminuronic acid transferase, EC 2.4.1.180
   UDP-N-acetyl-D-mannosaminouronate + Undecaprenyl diphospho N-acetyl-glucosamine → H+ + Undecaprenyl-diphospho-N-acetylglucosamine-N-acetylmannosaminuronate + UDP C9H11N2O12P2  (cytosol)

80. DTDP-N-4-acetamido-4,6-dideoxy-D-galactose transferase, EC 2.4.1.325
   DTDP-4-acetamido-4,6-dideoxy-D-galactose + Undecaprenyl-diphospho-N-acetylglucosamine-N-acetylmannosaminuronate → H+ + DTDP C10H13N2O11P2 + Undecaprenyl-diphospho N-acetylglucosamine-N-acetylmannosaminuronate-N-acetamido-4,6-dideoxy-D-galactose  (cytosol)

81. Glucose-1-phosphate thymidylyltransferase, EC 2.7.7.24
   DTTP C10H13N2O14P3 + D-Glucose 1-phosphate + H+ → DTDPglucose + Diphosphate  (cytosol)

82. UTP-glucose-1-phosphate uridylyltransferase (irreversible), EC 2.7.7.64, 2.7.7.9
   D-Glucose 1-phosphate + H+ + UTP C9H11N2O15P3 → UDPglucose + Diphosphate  (cytosol)

83. UDPglucose 6-dehydrogenase, EC 1.1.1.22
   H2O + 2 NAD+ + UDPglucose → 3 H+ + UDP-D-glucuronate + 2 NADH  (cytosol)

84. Glutamine-fructose-6-phosphate transaminase, EC 2.6.1.16
   D-Fructose 6-phosphate + gln-L → glu-L + D-Glucosamine 6-phosphate  (cytosol)

85. Phosphoglucosamine mutase, EC 5.4.2.10
   D-Glucosamine 1-phosphate ⇌ D-Glucosamine 6-phosphate  (cytosol)

86. Glutamate racemase, EC 5.1.1.3
   glu-D ⇌ glu-L  (cytosol)

87. DTDP-4-amino-4,6-dideoxy-D-glucose transaminase, EC 2.6.1.59
   DTDP-4-dehydro-6-deoxy-D-glucose + glu-L → 2-Oxoglutarate + DTDP-4-amino-4,6-dideoxy-D-galactose  (cytosol)

88. DTDP-4-amino-4,6-dideoxy-D-glucose acetyltransferase, EC 2.3.1.210
   Acetyl-CoA + DTDP-4-amino-4,6-dideoxy-D-galactose → H+ + CoA + DTDP-4-acetamido-4,6-dideoxy-D-galactose  (cytosol)

89. Myo-inositol 1-phosphatase, EC 3.1.3.25
   H2O + mi1p-D → Myo-Inositol + Phosphate  (cytosol)

90. DTDP-4-dehydrorhamnose 3,5-epimerase, EC 5.1.3.13
   DTDP-4-dehydro-6-deoxy-D-glucose → DTDP-4-dehydro-6-deoxy-L-mannose  (cytosol)

91. UDP-N-acetyl-D-mannosamine oxidoreductase, EC 1.1.1.336
   H2O + 2 NAD+ + UDP-N-acetyl-D-mannosamine → 3 H+ + UDP-N-acetyl-D-mannosaminouronate + 2 NADH  (cytosol)

92. UDP-N-acetylenolpyruvoylglucosamine reductase, EC 1.3.1.98
   H+ + NADPH + UDP-N-acetyl-3-O-(1-carboxyvinyl)-D-glucosamine → NADP+ + UDP-N-acetylmuramate  (cytosol)

93. UDP-N-acetylmuramoyl-L-alanine synthetase, EC 6.3.2.8
   ala-L + ATP C10H12N5O13P3 + UDP-N-acetylmuramate → ADP C10H12N5O10P2 + H+ + Phosphate + UDP-N-acetylmuramoyl-L-alanine  (cytosol)

94. UDP-N-acetylmuramoyl-L-alanyl-D-glutamate synthetase, EC 6.3.2.9
   ATP C10H12N5O13P3 + glu-D + UDP-N-acetylmuramoyl-L-alanine → UDP-N-acetylmuramoyl-L-alanyl-D-glutamate + ADP C10H12N5O10P2 + H+ + Phosphate  (cytosol)

95. UDP-N-acetylmuramoyl-L-alanyl-D-glutamyl-meso-2,6-diaminopimelate synthetase, EC 6.3.2.13
   Meso-2,6-Diaminoheptanedioate + ATP C10H12N5O13P3 + UDP-N-acetylmuramoyl-L-alanyl-D-glutamate → ADP C10H12N5O10P2 + H+ + UDP-N-acetylmuramoyl-L-alanyl-D-gamma-glutamyl-meso-2,6-diaminopimelate + Phosphate  (cytosol)

96. UDP-N-acetylmuramoyl-L-alanyl-D-glutamyl-meso-2,6-diaminopimeloyl-D-alanyl-D-alanine synthetase, EC 6.3.2.10
   D-Alanyl-D-alanine + ATP C10H12N5O13P3 + UDP-N-acetylmuramoyl-L-alanyl-D-gamma-glutamyl-meso-2,6-diaminopimelate → ADP C10H12N5O10P2 + H+ + Phosphate + UDP-N-acetylmuramoyl-L-alanyl-D-glutamyl-meso-2,6-diaminopimeloyl-D-alanyl-D-alanine  (cytosol)

97. Phospho-N-acetylmuramoyl-pentapeptide-transferase (meso-2,6-diaminopimelate), EC 2.7.8.13
   Undecaprenyl phosphate + UDP-N-acetylmuramoyl-L-alanyl-D-glutamyl-meso-2,6-diaminopimeloyl-D-alanyl-D-alanine → Undecaprenyl-diphospho-N-acetylmuramoyl-L-alanyl-D-glutamyl-meso-2,6-diaminopimeloyl-D-alanyl-D-alanine + UMP C9H11N2O9P  (cytosol)

98. Undecaprenyl-diphosphatase
   H2O + Undecaprenyl diphosphate → H+ + Undecaprenyl phosphate + Phosphate  (cytosol)

99. Undecaprenyl-diphosphatase (periplasm)
   H2O + Undecaprenyl diphosphate → Phosphate + Undecaprenyl phosphate + H+  (periplasm)

100. UDPgalactopyranose mutase, EC 5.4.99.9
   UDPgalactose → UDP-D-galacto-1,4-furanose  (cytosol)

101. GDP-4-dehydro-6-deoxy-D-mannose epimerase, EC 5
   GDP-4-dehydro-6-deoxy-D-mannose → GDP-4-oxo-L-fucose  (cytosol)

102. GDP-4-oxo-L-fucose reductase, EC 1.1.1.271
   GDP-4-oxo-L-fucose + H+ + NADPH → NADP+ + GDP-L-fucose  (cytosol)

103. GDP-mannose phyrophosphatase, EC 3.6.1.-, 3.6.1.21
   GDP-D-mannose + H2O → D-Mannose 1-phosphate + 2 H+ + GMP C10H12N5O8P  (cytosol)

104. Mannose-1-phosphate guanylyltransferase (GDP), EC 2.7.7.22
   GDP C10H12N5O11P2 + H+ + D-Mannose 1-phosphate → Phosphate + GDP-D-mannose  (cytosol)

105. GDP-D-mannose dehydratase, EC 4.2.1.47
   GDP-D-mannose → GDP-4-dehydro-6-deoxy-D-mannose + H2O  (cytosol)

Subsystem: Cell Envelope Biosynthesis